One subsystem of AGORA2 Salmonella enterica subsp enterica serovar Agona str 51 E 09, a genome-scale metabolic model of Salmonella enterica subsp enterica serovar Agona str 51 E 09, version 2.01: 21 reactions and 36 genes.

reaction | equation | compartment | EC | gene rule | PMID
O3-acetyl-L-serine:pyrazole 1-(2-amino-2-carboxyethyl)transferase | O-Acetyl-L-serine + Pyrazole ⇌ Acetate + beta-Pyrazol-1-ylalanine + H+ | cytosol | - | WP_024141597.1 | -
aspartate kinase, irreversible | L-aspartate + ATP → 4-Phospho-L-aspartate + ADP | cytosol | - | 1265628.3.2597.peg or 1265628.3.2671.peg or 1265628.3.3167.peg | -
aspartate-semialdehyde dehydrogenase | L-Aspartate 4-semialdehyde + NADP+ + phosphate ⇌ 4-Phospho-L-aspartate + H+ + NADPH | cytosol | 1.2.1.11 | 1265628.3.4295_2.peg | -
Choline sulfate sulfohydrolase | Choline sulfate + H2O → Choline + H+ + sulfate | cytosol | 3.1.6.6 | SA51_RS08055 | -
choline dehydrogenase | Choline + NAD+ → betaine aldehyde + H+ + NADH | cytosol | 1.1.1.-, 1.1.1.1 | WP_000152567.1 or SA51_RS15175 or WP_000864936.1 or SA51_RS22125 or SA51_RS14265 | -
homoserine dehydrogenase (NADH) | L-homoserine + NAD+ ⇌ L-Aspartate 4-semialdehyde + H+ + NADH | cytosol | 1.1.1.3 | 1265628.3.2597_1.peg or 1265628.3.3167_1.peg | -
homoserine dehydrogenase (NADPH) | L-homoserine + NADP+ ⇌ L-Aspartate 4-semialdehyde + H+ + NADPH | cytosol | 1.1.1.3 | 1265628.3.2597.peg or 1265628.3.3167.peg | -
homoserine kinase | ATP + L-homoserine → ADP + H+ + O-phosphonato-L-homoserine(2-) | cytosol | 2.7.1.39 | 1265628.3.3168_6.peg | -
Threonine Synthase | H2O + O-phosphonato-L-homoserine(2-) → phosphate + L-threonine | cytosol | 4.2.3.1 | 1265628.3.3169.peg | -
Threonine aldolase | L-threonine → Acetaldehyde + Glycine | cytosol | - | 1265628.3.4028.peg | -
glycine-cleavage complex | Glycine + H+ + Lipoylprotein → S-Aminomethyldihydrolipoylprotein + CO2 | cytosol | 1.4.4.2 | SA51_RS07435 | -
glycine cleavage complex | S-Aminomethyldihydrolipoylprotein + 5,6,7,8-Tetrahydrofolate → Dihydrolipolprotein + 5,10-Methylenetetrahydrofolate + Ammonium | cytosol | 2.1.2.10 | (SA51_RS07445 and SA51_RS07440) or (WP_001028589.1 or SA51_RS11015) | -
glycine-cleavage complex | Dihydrolipolprotein + NAD+ → H+ + Lipoylprotein + NADH | cytosol | 1.8.1.4 | (SA51_RS07435 and SA51_RS07440) or unknown genes and SA51_RS07440) or WP_024141592.1 | -
Glycine Hydroxymethyltransferase, Reversible | L-serine + 5,6,7,8-Tetrahydrofolate ⇌ Glycine + H2O + 5,10-Methylenetetrahydrofolate | cytosol | 2.1.2.1 | 1265628.3.4431.peg | -
glycine C-acetyltransferase irreversible | Acetyl-CoA + Glycine → L-2-amino-3-oxobutanoic acid + CoA | cytosol | - | 1265628.3.1196_4.peg | -
L-threonine dehydrogenase | NAD+ + L-threonine → L-2-amino-3-oxobutanoic acid + H+ + NADH | cytosol | 1.1.1.103 | 1265628.3.1195.peg | -
L-Threonine Deaminase | L-threonine → 2-Oxobutanoate + Ammonium | cytosol | 4.3.1.19 | 1265628.3.3928_2.peg or 1265628.3.742_3.peg | -
O-carbamoyl-L-serine ammonia-lyase (decarboxylating; pyruvate-forming) | H2O + H+ + O-Carbamoyl-L-serine ⇌ CO2 + 2 Ammonium + Pyruvate | cytosol | - | WP_001518989.1 or WP_000626384.1 or WP_000624277.1 | -
Phosphoserine Transaminase | 3-phosphonatooxypyruvate(3-) + L-glutamate → 2-Oxoglutarate + O-Phospho-L-serine | cytosol | 2.6.1.52 | 1265628.3.1820_2.peg | -
Phosphoserine Phosphatase (L-Serine) | H2O + O-Phospho-L-serine → phosphate + L-serine | cytosol | 3.1.3.3 | 1265628.3.3144_4.peg or 1265628.3.3145_4.peg or 1265628.3.4376_4.peg | -
d_Serine deaminase | D-serine → Ammonium + Pyruvate | cytosol | 4.3.1.18 | WP_000427987.1 or SA51_RS12920 | -

Subsystem: Glycine, serine, alanine, and threonine metabolism